Zeatin biosynthesis in Ilyobacter polytropus (strain DSM 2926 / CuHBu1)
Subsystem of Path2Models BMID000000140881, a genome-scale metabolic model of Ilyobacter polytropus (strain DSM 2926 / CuHBu1). It holds 1 reaction and 1 gene.
The model assigns no subsystems; reactions are grouped by the KEGG pathway of their KEGG reaction, so a group may be only a fragment of its pathway. Arrows are two-way because the pipeline did not curate directions.

reaction | equation | compartment | EC | gene rule | PMID
MNXR59223_i: delta2-isopentenyl-diphosphate:tRNA isopentenyltransferase | Dimethylallyl diphosphate + polynucleotide ⇌ diphosphate(3-) + tRNA containing 6-isopentenyladenosine | intracellular | 2.5.1.75, 2.5.1.8 | Ilyop_1387 | -